Glycerophospholipid metabolism in Thiopseudomonas alkaliphila
Subsystem of KBase model GCF_001267175.1, a genome-scale metabolic model of Thiopseudomonas alkaliphila. It holds 62 reactions and 13 genes.
The model file names no subsystems; reactions are grouped by the subsystem or pathway that their identifiers have in BiGG, VMH, KEGG or MetaCyc, so a group may be only a fragment of its pathway.

1. diacylglycerol kinase (n-C14:1) (rxn08296_c0), EC 2.7.1.107
   ATP + 1,2-Diacyl-sn-glycerol ditetradec-7-enoyl <-> ADP + 1,2-ditetradec-7-enoyl-sn-glycerol 3-phosphate  (cytosol)
   Genes: AKN87_RS10590

2. CDP-diacylglycerol synthetase (n-C14:1) (rxn08308_c0), EC 2.7.7.41
   CTP + 1,2-ditetradec-7-enoyl-sn-glycerol 3-phosphate <-> PPi + H+ + CDP-1,2-ditetradec-7-enoylglycerol  (cytosol)
   Genes: AKN87_RS04030

3. Phosphatidylglycerol synthase (n-C14:1) (rxn09110_c0), EC 2.7.8.5
   Glycerol-3-phosphate + CDP-1,2-ditetradec-7-enoylglycerol <-> CMP + Phosphatidylglycerophosphate ditetradec-7-enoyl  (cytosol)
   Genes: pgsA and AKN87_RS03680

4. phosphatidylglycerol phosphate phosphatase (n-C14:1) (rxn09103_c0), EC 3.1.3.27
   H2O + Phosphatidylglycerophosphate ditetradec-7-enoyl -> Phosphate + H+ + Phosphatidylglycerol ditetradec-7-enoyl  (cytosol)
   Genes: AKN87_RS10470

5. Phosphatidylserine syntase (n-C14:1) (rxn09207_c0), EC 2.7.8.8
   L-Serine + CDP-1,2-ditetradec-7-enoylglycerol -> CMP + 2 H+ + phosphatidylserine ditetradec-7-enoyl  (cytosol)
   Genes: pssA

6. Phosphatidylserine decarboxylase (n-C14:1) (rxn09199_c0), EC 4.1.1.65
   2 H+ + phosphatidylserine ditetradec-7-enoyl <-> CO2 + phosphatidylethanolamine ditetradec-7-enoyl  (cytosol)
   Genes: asd

7. Glycerophosphodiester phosphodiesterase (Glycerophosphoglycerol) (rxn08669_c0), EC 3.1.4.46
   H2O + Glycerophosphoglycerol -> H+ + Glycerol-3-phosphate + Glycerol  (cytosol)
   Genes: AKN87_RS00630

8. sn-Glycerol-3-phosphate:NADP+ 2-oxidoreductase (rxn00612_c0), EC 1.1.1.94
   NADP + Glycerol-3-phosphate <-> NADPH + H+ + Glycerone-phosphate  (cytosol)
   Genes: AKN87_RS02870
   KEGG R00844

9. sn-Glycerol-3-phosphate:NAD+ 2-oxidoreductase (rxn00611_c0), EC 1.1.1.8, 1.1.1.94
   NAD + Glycerol-3-phosphate <-> NADH + H+ + Glycerone-phosphate  (cytosol)
   Genes: AKN87_RS02870
   KEGG R00842

10. sn-Glycerol-3-phosphate:(acceptor) 2-oxidoreductase (rxn00616_c0), EC 1.1.5.3, 1.1.99.5
   FAD + H+ + Glycerol-3-phosphate <-> Glycerone-phosphate + FADH2  (cytosol)
   Genes: AKN87_RS05035
   KEGG R00848

11. glycerol-3-phosphate acyltransferase (C18:0) (rxn08551_c0), EC 2.3.1.15
   H+ + Glycerol-3-phosphate + Octadecanoyl-ACP -> ACP + 1-octadecanoyl-sn-glycerol 3-phosphate  (cytosol)
   Genes: plsY and plsX

12. 1-octadecanoyl-sn-glycerol 3-phosphate O-acyltransferase (n-C18:0) (rxn08088_c0), EC 2.3.1.51
   2 H+ + Octadecanoyl-ACP + 1-octadecanoyl-sn-glycerol 3-phosphate -> ACP + 1,2-dioctadecanoyl-sn-glycerol 3-phosphate  (cytosol)
   Genes: AKN87_RS09580

13. CDP-diacylglycerol synthetase (n-C18:0) (rxn08311_c0), EC 2.7.7.41
   CTP + 1,2-dioctadecanoyl-sn-glycerol 3-phosphate <-> PPi + H+ + CDP-1,2-dioctadecanoylglycerol  (cytosol)
   Genes: AKN87_RS04030

14. Phosphatidylserine syntase (n-C18:0) (rxn09210_c0), EC 2.7.8.8
   L-Serine + CDP-1,2-dioctadecanoylglycerol -> CMP + 2 H+ + phosphatidylserine dioctadecanoyl  (cytosol)
   Genes: pssA

15. Phosphatidylserine decarboxylase (n-C18:0) (rxn09202_c0), EC 4.1.1.65
   2 H+ + phosphatidylserine dioctadecanoyl <-> CO2 + phosphatidylethanolamine dioctadecanoyl  (cytosol)
   Genes: asd

16. Phosphatidylglycerol synthase (n-C18:0) (rxn09113_c0), EC 2.7.8.5
   Glycerol-3-phosphate + CDP-1,2-dioctadecanoylglycerol <-> CMP + Phosphatidylglycerophosphate dioctadecanoyl  (cytosol)
   Genes: pgsA and AKN87_RS03680

17. phosphatidylglycerol phosphate phosphatase (n-C18:0) (rxn09106_c0), EC 3.1.3.27
   H2O + Phosphatidylglycerophosphate dioctadecanoyl -> Phosphate + H+ + Phosphatidylglycerol dioctadecanoyl  (cytosol)
   Genes: AKN87_RS10470

18. diacylglycerol kinase (n-C18:0) (rxn08299_c0), EC 2.7.1.107
   ATP + 1,2-Diacyl-sn-glycerol dioctadecanoyl <-> ADP + 1,2-dioctadecanoyl-sn-glycerol 3-phosphate  (cytosol)
   Genes: AKN87_RS10590

19. Phosphatidylglycerol synthase (n-C16:0) (rxn09111_c0), EC 2.7.8.5
   Glycerol-3-phosphate + CDP-1,2-dihexadecanoylglycerol <-> CMP + Phosphatidylglycerophosphate dihexadecanoyl  (cytosol)
   Genes: pgsA and AKN87_RS03680

20. phosphatidylglycerol phosphate phosphatase (n-C16:0) (rxn09104_c0), EC 3.1.3.27
   H2O + Phosphatidylglycerophosphate dihexadecanoyl -> Phosphate + H+ + Phosphatidylglycerol dihexadecanoyl  (cytosol)
   Genes: AKN87_RS10470

21. Phosphatidylglycerol synthase (n-C18:1) (rxn09114_c0), EC 2.7.8.5
   Glycerol-3-phosphate + CDP-1,2-dioctadec-11-enoylglycerol <-> CMP + Phosphatidylglycerophosphate dioctadec-11-enoyl  (cytosol)
   Genes: pgsA and AKN87_RS03680

22. phosphatidylglycerol phosphate phosphatase (n-C18:1) (rxn09107_c0), EC 3.1.3.27
   H2O + Phosphatidylglycerophosphate dioctadec-11-enoyl -> Phosphate + H+ + Phosphatidylglycerol dioctadec-11-enoyl  (cytosol)
   Genes: AKN87_RS10470

23. glycerol-3-phosphate acyltransferase (C12:0) (rxn08546_c0), EC 2.3.1.15
   Glycerol-3-phosphate + Dodecanoyl-ACP -> ACP + 1-dodecanoyl-sn-glycerol 3-phosphate  (cytosol)
   Genes: plsY and plsX

24. 1-tetradecanoyl-sn-glycerol 3-phosphate O-acyltransferase (n-C12:0) (rxn08083_c0), EC 2.3.1.51
   H+ + Dodecanoyl-ACP + 1-dodecanoyl-sn-glycerol 3-phosphate -> ACP + 1,2-didodecanoyl-sn-glycerol 3-phosphate  (cytosol)
   Genes: AKN87_RS09580

25. CDP-diacylglycerol synthetase (n-C12:0) (rxn08306_c0), EC 2.7.7.41
   CTP + 1,2-didodecanoyl-sn-glycerol 3-phosphate <-> PPi + H+ + CDP-1,2-didodecanoylglycerol  (cytosol)
   Genes: AKN87_RS04030

26. Phosphatidylserine syntase (n-C12:0) (rxn09205_c0), EC 2.7.8.8
   L-Serine + CDP-1,2-didodecanoylglycerol -> CMP + 2 H+ + phosphatidylserine didodecanoyl  (cytosol)
   Genes: pssA

27. Phosphatidylserine decarboxylase (n-C12:0) (rxn09197_c0), EC 4.1.1.65
   2 H+ + phosphatidylserine didodecanoyl <-> CO2 + phosphatidylethanolamine didodecanoyl  (cytosol)
   Genes: asd

28. Phosphatidylglycerol synthase (n-C12:0) (rxn09108_c0), EC 2.7.8.5
   Glycerol-3-phosphate + CDP-1,2-didodecanoylglycerol <-> CMP + Phosphatidylglycerophosphate didodecanoyl  (cytosol)
   Genes: pgsA and AKN87_RS03680

29. phosphatidylglycerol phosphate phosphatase (n-C14:0) (rxn09101_c0), EC 3.1.3.27
   H2O + Phosphatidylglycerophosphate didodecanoyl -> Phosphate + H+ + Phosphatidylglycerol didodecanoyl  (cytosol)
   Genes: AKN87_RS10470

30. diacylglycerol kinase (n-C12:0) (rxn08294_c0), EC 2.7.1.107
   ATP + 1,2-Diacyl-sn-glycerol didodecanoyl <-> ADP + 1,2-didodecanoyl-sn-glycerol 3-phosphate  (cytosol)
   Genes: AKN87_RS10590

31. glycerol-3-phosphate acyltransferase (C14:0) (rxn08547_c0), EC 2.3.1.15
   Glycerol-3-phosphate + Myristoyl-ACP -> ACP + 1-tetradecanoyl-sn-glycerol 3-phosphate  (cytosol)
   Genes: plsY and plsX

32. 1-tetradecanoyl-sn-glycerol 3-phosphate O-acyltransferase (n-C14:0) (rxn08084_c0), EC 2.3.1.51
   H+ + Myristoyl-ACP + 1-tetradecanoyl-sn-glycerol 3-phosphate -> ACP + 1,2-ditetradecanoyl-sn-glycerol 3-phosphate  (cytosol)
   Genes: AKN87_RS09580

33. CDP-diacylglycerol synthetase (n-C14:0) (rxn08307_c0), EC 2.7.7.41
   CTP + 1,2-ditetradecanoyl-sn-glycerol 3-phosphate <-> PPi + H+ + CDP-1,2-ditetradecanoylglycerol  (cytosol)
   Genes: AKN87_RS04030

34. Phosphatidylserine syntase (n-C14:0) (rxn09206_c0), EC 2.7.8.8
   L-Serine + CDP-1,2-ditetradecanoylglycerol -> CMP + 2 H+ + phosphatidylserine ditetradecanoyl  (cytosol)
   Genes: pssA

35. Phosphatidylserine decarboxylase (n-C14:0) (rxn09198_c0), EC 4.1.1.65
   2 H+ + phosphatidylserine ditetradecanoyl <-> CO2 + phosphatidylethanolamine ditetradecanoyl  (cytosol)
   Genes: asd

36. Phosphatidylglycerol synthase (n-C14:0) (rxn09109_c0), EC 2.7.8.5
   Glycerol-3-phosphate + CDP-1,2-ditetradecanoylglycerol <-> CMP + Phosphatidylglycerophosphate ditetradecanoyl  (cytosol)
   Genes: pgsA and AKN87_RS03680

37. phosphatidylglycerol phosphate phosphatase (n-C14:0) (rxn09102_c0), EC 3.1.3.27
   H2O + Phosphatidylglycerophosphate ditetradecanoyl -> Phosphate + H+ + Phosphatidylglycerol ditetradecanoyl  (cytosol)
   Genes: AKN87_RS10470

38. diacylglycerol kinase (n-C14:0) (rxn08295_c0), EC 2.7.1.107
   ATP + 1,2-Diacyl-sn-glycerol ditetradecanoyl <-> ADP + 1,2-ditetradecanoyl-sn-glycerol 3-phosphate  (cytosol)
   Genes: AKN87_RS10590

39. glycerol-3-phosphate acyltransferase (C18:1) (rxn08552_c0), EC 2.3.1.15
   2 H+ + Glycerol-3-phosphate + Octadecenoyl-ACP -> ACP + 1-octadec-11-enoyl-sn-glycerol 3-phosphate  (cytosol)
   Genes: plsY and plsX

40. 1-octadec-7-enoyl-sn-glycerol 3-phosphate O-acyltransferase (n-C18:1) (rxn08089_c0), EC 2.3.1.51
   H+ + Octadecenoyl-ACP + 1-octadec-11-enoyl-sn-glycerol 3-phosphate -> ACP + 1,2-dioctadec-11-enoyl-sn-glycerol 3-phosphate  (cytosol)
   Genes: AKN87_RS09580

41. diacylglycerol kinase (n-C18:1) (rxn08300_c0), EC 2.7.1.107
   ATP + 1,2-Diacyl-sn-glycerol dioctadec-11-enoyl <-> ADP + 1,2-dioctadec-11-enoyl-sn-glycerol 3-phosphate  (cytosol)
   Genes: AKN87_RS10590

42. CDP-diacylglycerol synthetase (n-C18:1) (rxn08312_c0), EC 2.7.7.41
   CTP + 1,2-dioctadec-11-enoyl-sn-glycerol 3-phosphate <-> PPi + H+ + CDP-1,2-dioctadec-11-enoylglycerol  (cytosol)
   Genes: AKN87_RS04030

43. Phosphatidylserine syntase (n-C18:1) (rxn09211_c0), EC 2.7.8.8
   L-Serine + CDP-1,2-dioctadec-11-enoylglycerol -> CMP + 2 H+ + phosphatidylserine dioctadec-11-enoyl  (cytosol)
   Genes: pssA

44. Phosphatidylserine decarboxylase (n-C18:1) (rxn09203_c0), EC 4.1.1.65
   2 H+ + phosphatidylserine dioctadec-11-enoyl <-> CO2 + phosphatidylethanolamine dioctadec-11-enoyl  (cytosol)
   Genes: asd

45. glycerol-3-phosphate acyltransferase (C14:1) (rxn08548_c0), EC 2.3.1.15
   2 H+ + Glycerol-3-phosphate + Tetradecenoyl-ACP -> ACP + 1-tetradec-7-enoyl-sn-glycerol 3-phosphate  (cytosol)
   Genes: plsY and plsX

46. 1-tetradec-7-enoyl-sn-glycerol 3-phosphate O-acyltransferase (n-C14:1) (rxn08085_c0), EC 2.3.1.51
   H+ + Tetradecenoyl-ACP + 1-tetradec-7-enoyl-sn-glycerol 3-phosphate -> ACP + 1,2-ditetradec-7-enoyl-sn-glycerol 3-phosphate  (cytosol)
   Genes: AKN87_RS09580

47. glycerol-3-phosphate acyltransferase (C16:1) (rxn08550_c0), EC 2.3.1.15
   2 H+ + Glycerol-3-phosphate + Hexadecenoyl-ACP -> ACP + 1-hexadec-9-enoyl-sn-glycerol 3-phosphate  (cytosol)
   Genes: plsY and plsX

48. 1-hexadec-7-enoyl-sn-glycerol 3-phosphate O-acyltransferase (n-C16:1) (rxn08087_c0), EC 2.3.1.51
   H+ + Hexadecenoyl-ACP + 1-hexadec-9-enoyl-sn-glycerol 3-phosphate -> ACP + 1,2-dihexadec-9-enoyl-sn-glycerol 3-phosphate  (cytosol)
   Genes: AKN87_RS09580

49. CDP-diacylglycerol synthetase (n-C16:1) (rxn08310_c0), EC 2.7.7.41
   CTP + 1,2-dihexadec-9-enoyl-sn-glycerol 3-phosphate <-> PPi + H+ + CDP-1,2-dihexadec-9-enoylglycerol  (cytosol)
   Genes: AKN87_RS04030

50. Phosphatidylserine syntase (n-C16:1) (rxn09209_c0), EC 2.7.8.8
   L-Serine + CDP-1,2-dihexadec-9-enoylglycerol -> CMP + 2 H+ + phosphatidylserine dihexadec-9-enoyl  (cytosol)
   Genes: pssA

51. Phosphatidylserine decarboxylase (n-C16:1) (rxn09201_c0), EC 4.1.1.65
   2 H+ + phosphatidylserine dihexadec-9-enoyl <-> CO2 + phosphatidylethanolamine dihexadec-9enoyl  (cytosol)
   Genes: asd

52. Phosphatidylglycerol synthase (n-C16:1) (rxn09112_c0), EC 2.7.8.5
   Glycerol-3-phosphate + CDP-1,2-dihexadec-9-enoylglycerol <-> CMP + Phosphatidylglycerophosphate dihexadec-9-enoyl  (cytosol)
   Genes: pgsA and AKN87_RS03680

53. phosphatidylglycerol phosphate phosphatase (n-C16:1) (rxn09105_c0), EC 3.1.3.27
   H2O + Phosphatidylglycerophosphate dihexadec-9-enoyl -> Phosphate + H+ + Phosphatidylglycerol dihexadec-9-enoyl  (cytosol)
   Genes: AKN87_RS10470

54. diacylglycerol kinase (n-C16:1) (rxn08298_c0), EC 2.7.1.107
   ATP + 1,2-Diacyl-sn-glycerol dihexadec-9-enoyl <-> ADP + 1,2-dihexadec-9-enoyl-sn-glycerol 3-phosphate  (cytosol)
   Genes: AKN87_RS10590

55. glycerol-3-phosphate acyltransferase (C16:0) (rxn08549_c0), EC 2.3.1.15
   2 H+ + Glycerol-3-phosphate + Palmitoyl-ACP -> ACP + 1-hexadecanoyl-sn-glycerol 3-phosphate  (cytosol)
   Genes: plsY and plsX

56. 1-hexadecanoyl-sn-glycerol 3-phosphate O-acyltransferase (n-C16:0) (rxn08086_c0), EC 2.3.1.51
   H+ + Palmitoyl-ACP + 1-hexadecanoyl-sn-glycerol 3-phosphate -> ACP + 1,2-dihexadecanoyl-sn-glycerol 3-phosphate  (cytosol)
   Genes: AKN87_RS09580

57. diacylglycerol kinase (n-C16:0) (rxn08297_c0), EC 2.7.1.107
   ATP + 1,2-Diacyl-sn-glycerol dihexadecanoyl <-> ADP + 1,2-dihexadecanoyl-sn-glycerol 3-phosphate  (cytosol)
   Genes: AKN87_RS10590

58. CDP-diacylglycerol synthetase (n-C16:0) (rxn08309_c0), EC 2.7.7.41
   CTP + 1,2-dihexadecanoyl-sn-glycerol 3-phosphate <-> PPi + H+ + CDP-1,2-dihexadecanoylglycerol  (cytosol)
   Genes: AKN87_RS04030

59. Phosphatidylserine syntase (n-C16:0) (rxn09208_c0), EC 2.7.8.8
   L-Serine + CDP-1,2-dihexadecanoylglycerol -> CMP + 2 H+ + phosphatidylserine dihexadecanoyl  (cytosol)
   Genes: pssA

60. Phosphatidylserine decarboxylase (n-C16:0) (rxn09200_c0), EC 4.1.1.65
   2 H+ + phosphatidylserine dihexadecanoyl <-> CO2 + phosphatidylethanolamine dihexadecanoyl  (cytosol)
   Genes: asd

61. sn-Glycero-3-phosphocholine glycerophosphohydrolase (rxn00758_c0), EC 3.1.4.2, 3.1.4.46
   H2O + Glycerophosphocholine -> H+ + Glycerol-3-phosphate + Choline  (cytosol)
   Genes: AKN87_RS00630
   KEGG R01030

62. sn-Glycero-3-phosphoethanolamine glycerophosphohydrolase (rxn01073_c0), EC 3.1.4.2, 3.1.4.46
   H2O + Glycerophosphoethanolamine -> H+ + Glycerol-3-phosphate + Aminoethanol  (cytosol)
   Genes: AKN87_RS00630
   KEGG R01470